all_models_refined (auz107/DS_Lab): Transport Extracellular
Organism: Pseudomonas aeruginosa
35 reactions and 118 genes.

1. 4-Aminobutyrate transport via ABC system (3ABUTabc)
   ATP [cytosol] + H2O [cytosol] + 4-Aminobutanoate [extracellular space] => 4-Aminobutanoate [cytosol] + ADP [cytosol] + H+ [cytosol] + Phosphate [cytosol]
   Genes: braC and braD and braE and braF and braG

2. 2-oxoglutarate transport in/out via proton symport (AKGt6)
   2-Oxoglutarate [extracellular space] + H+ [extracellular space] <=> 2-Oxoglutarate [cytosol] + H+ [cytosol]
   Genes: PA5530

3. D-alanine transport in/out via proton symport (ALA_Dt6)
   D-Alanine [extracellular space] + H+ [extracellular space] <=> D-Alanine [cytosol] + H+ [cytosol]
   Genes: PA0789

4. L-alanine transport via ABC system (ALAabc)
   ATP [cytosol] + H2O [cytosol] + L-Alanine [extracellular space] => ADP [cytosol] + L-Alanine [cytosol] + H+ [cytosol] + Phosphate [cytosol]
   Genes: braC and braD and braE and braF and braG

5. L-arginine transport via ABC system (ARGabc), EC 3.6.3.21
   ATP [cytosol] + H2O [cytosol] + L-Arginine [extracellular space] => ADP [cytosol] + L-Arginine [cytosol] + H+ [cytosol] + Phosphate [cytosol]
   Genes: (aotJ and aotM and aotP and aotQ) or (PA1256 and PA1257 and PA1258 and PA1260) or (PA5152 and PA5153 and PA5154 and PA5155)

6. L-aspartate transport via ABC system (ASPabc), EC 3.6.3.21
   ATP [cytosol] + H2O [cytosol] + L-Aspartate [extracellular space] => ADP [cytosol] + L-Aspartate [cytosol] + H+ [cytosol] + Phosphate [cytosol]
   Genes: (PA1256 and PA1257 and PA1258 and PA1260) or (PA4192 and PA4194 and PA4195) or (PA1339 and PA1340 and PA1341 and PA1342)

7. L-aspartate transport in via proton symport (ASPt6)
   L-Aspartate [extracellular space] + H+ [extracellular space] <=> L-Aspartate [cytosol] + H+ [cytosol]
   Genes: gltP

8. citrate transport in/out via proton symport (CITt6)
   Citrate [extracellular space] + H+ [extracellular space] <=> Citrate [cytosol] + H+ [cytosol]
   Genes: citA

9. cytosine transport in via proton symport (CSNt2)
   Cytosine [extracellular space] + H+ [extracellular space] => Cytosine [cytosol] + H+ [cytosol]
   Genes: PA0476 or PA1419 or codB or PA5099 or PA0443 or PA2073

10. D-fructose transport via PEP:Pyr PTS (FRUpts)
   Phosphoenolpyruvate [cytosol] + D-Fructose [extracellular space] => D-Fructose 1-phosphate [cytosol] + Pyruvate [cytosol]
   Genes: fruA and fruI

11. fumarate transport in/out via proton symport (FUMt6)
   Fumarate [extracellular space] + H+ [extracellular space] <=> Fumarate [cytosol] + H+ [cytosol]
   Genes: dctA or PA0119

12. L-glutamine transport via ABC system (GLNabc), EC 3.6.3.21
   ATP [cytosol] + H2O [cytosol] + L-Glutamine [extracellular space] => ADP [cytosol] + L-Glutamine [cytosol] + H+ [cytosol] + Phosphate [cytosol]
   Genes: (PA5076 and PA5075 and (PA1256 or PA5074)) or (PA1256 and PA1257 and PA1258 and PA1260)

13. L-glutamate transport via ABC system (GLUabc), EC 3.6.3.21
   ATP [cytosol] + H2O [cytosol] + L-Glutamate [extracellular space] => ADP [cytosol] + L-Glutamate [cytosol] + H+ [cytosol] + Phosphate [cytosol]
   Genes: (PA1256 and PA1257 and PA1258 and PA1260) or (PA1339 and PA1340 and PA1341 and PA1342) or (PA4192 and PA4194 and PA4195)

14. L-glutamate transport in/out via proton symporter (GLUt6)
   L-Glutamate [extracellular space] + H+ [extracellular space] <=> L-Glutamate [cytosol] + H+ [cytosol]
   Genes: gltP

15. Na+/glutamate symport (GLUt4i)
   L-Glutamate [extracellular space] + Sodium [extracellular space] => L-Glutamate [cytosol] + Sodium [cytosol]
   Genes: gltS

16. Glycerol-3-phosphate : phosphate antiporter (GLYC3Pt6)
   Phosphate [cytosol] + sn-Glycerol 3-phosphate [extracellular space] => sn-Glycerol 3-phosphate [cytosol] + Phosphate [extracellular space]
   Genes: glpT

17. L-histidine transport via ABC system (HISabc), EC 3.6.3.21
   ATP [cytosol] + H2O [cytosol] + L-Histidine [extracellular space] => ADP [cytosol] + H+ [cytosol] + L-Histidine [cytosol] + Phosphate [cytosol]
   Genes: (PA1256 and PA1257 and PA1258 and PA1260) or (hisJ and hisM and PA2026 and hisQ)

18. potassium transport in/out via proton symport (Kt6)
   H+ [extracellular space] + K+ [extracellular space] <=> H+ [cytosol] + K+ [cytosol]
   Genes: trkH

19. L-lactate transport in via proton symport (L__LACt4)
   H+ [extracellular space] + L-Lactate [extracellular space] => H+ [cytosol] + L-Lactate [cytosol]
   Genes: lldP

20. L-lysine transport via ABC system (LYSabc), EC 3.6.3.21
   ATP [cytosol] + H2O [cytosol] + L-Lysine [extracellular space] => ADP [cytosol] + H+ [cytosol] + L-Lysine [cytosol] + Phosphate [cytosol]
   Genes: (PA1256 and PA1257 and PA1258 and PA1260) or ((PA1256 or PA5074) and PA1260 and PA1257 and PA1258)

21. L-lysine transport in/out via proton symport (LYSt6)
   H+ [extracellular space] + L-Lysine [extracellular space] <=> H+ [cytosol] + L-Lysine [cytosol]
   Genes: PA1194

22. sodium transport in/out via proton antiport (one H+) (NAt7)
   Sodium [cytosol] + H+ [extracellular space] <=> H+ [cytosol] + Sodium [extracellular space]
   Genes: nhaP or (PA5021 or PA3660)

23. ornithine transport via ABC system (ORNabc), EC 3.6.3.21
   ATP [cytosol] + H2O [cytosol] + L-Ornithine [extracellular space] => ADP [cytosol] + H+ [cytosol] + L-Ornithine [cytosol] + Phosphate [cytosol]
   Genes: (PA1256 and PA1257 and PA1258 and PA1260) or (aotJ and aotM and aotP and aotQ)

24. peptide transport in via ABC transport (PEPDabc)
   ATP [cytosol] + H2O [cytosol] + peptide [extracellular space] => ADP [cytosol] + H+ [cytosol] + peptide [cytosol] + Phosphate [cytosol]
   Genes: PA1807 and PA1808 and PA1809 and PA1810

25. phosphate transport via ABC system (PIabc), EC 3.6.3.27
   ATP [cytosol] + H2O [cytosol] + Phosphate [extracellular space] => ADP [cytosol] + H+ [cytosol] + 2 Phosphate [cytosol]
   Genes: pstA and pstB and pstC and pstS

26. phosphate transport in/out via proton symporter (PIt6)
   H+ [extracellular space] + Phosphate [extracellular space] <=> H+ [cytosol] + Phosphate [cytosol]
   Genes: PA0450 or PA5207 or PA4292

27. L-proline transport via ABC system (PROabc)
   ATP [cytosol] + H2O [cytosol] + L-Proline [extracellular space] => ADP [cytosol] + H+ [cytosol] + Phosphate [cytosol] + L-Proline [cytosol]
   Genes: ((PA3891 or PA5376) and (PA3890 or PA5377) and (PA5378 or PA3889)) or (PA5094 and PA5095 and PA0030)

28. putrescine transport via ABC system (PTRCabc), EC 3.6.3.31
   ATP [cytosol] + H2O [cytosol] + Putrescine [extracellular space] => ADP [cytosol] + H+ [cytosol] + Phosphate [cytosol] + Putrescine [cytosol]
   Genes: (PA0326 and PA0325 and PA0324 and PA0323) or (PA3254 and PA3252 and PA3253 and PA3250) or (PA0206 and PA0205 and PA0204 and PA0203) or (potA and potB and potC and potD) or (PA0603 and PA0605 and PA0606 and (PA0604 or PA0602)) or (spuD and spuE and spuF and spuG and spuH)

29. D-ribose transport via ABC system (RIBabc), EC 3.6.3.17
   ATP [cytosol] + H2O [cytosol] + D-Ribose [extracellular space] => ADP [cytosol] + H+ [cytosol] + Phosphate [cytosol] + D-Ribose [cytosol]
   Genes: (rbsA and rbsB and rbsC) or (PA0136 and PA0137 and PA0138)

30. spermidine transport via ABC system (SPMDabc), EC 3.6.3.31
   ATP [cytosol] + H2O [cytosol] + Spermidine [extracellular space] => ADP [cytosol] + H+ [cytosol] + Phosphate [cytosol] + Spermidine [cytosol]
   Genes: (PA0206 and PA0205 and PA0204 and PA0203) or (PA3254 and PA3252 and PA3253 and PA3250) or (PA0326 and PA0325 and PA0324 and PA0323) or (PA0603 and PA0605 and PA0606 and (PA0604 or PA0602)) or (potA and potB and potC and potD)

31. sulfate transport via ABC system (SULabc), EC 3.6.3.25
   ATP [cytosol] + H2O [cytosol] + Sulfate [extracellular space] => ADP [cytosol] + H+ [cytosol] + Phosphate [cytosol] + Sulfate [cytosol]
   Genes: cysA and cysP and cysT and cysW and sbp

32. trehalose transport via PEP:Pyr PTS (TREpts), EC 2.7.1.69
   Phosphoenolpyruvate [cytosol] + Trehalose [extracellular space] => Pyruvate [cytosol] + alpha,alpha'-Trehalose 6-phosphate [cytosol]
   Genes: PA3760

33. uracil transport in/out via proton symport (URAt6)
   H+ [extracellular space] + Uracil [extracellular space] <=> H+ [cytosol] + Uracil [cytosol]
   Genes: PA1507 or PA2938 or PA0443 or codB or PA0476 or PA1419 or PA2073 or PA5099 or PA1519 or uraA or PA0166 or PA0352

34. urea reversible transport via proton symport (2 H+) (UREA2t2)
   2 H+ [extracellular space] + Urea [extracellular space] <=> 2 H+ [cytosol] + Urea [cytosol]
   Genes: PA1497

35. D-xylose transport via ABC system (XYLabc)
   ATP [cytosol] + H2O [cytosol] + D-Xylose [extracellular space] => ADP [cytosol] + H+ [cytosol] + Phosphate [cytosol] + D-Xylose [cytosol]
   Genes: rbsC